One subsystem of 2015_07_20_model (marichards/methanococcus), a genome-scale metabolic model of an organism or community that the file does not name: 14 reactions and 98 genes.

1. 5-Methyl-5,6,7,8-tetrahydromethanopterin:2-mercaptoethanesulfonate, EC 2.1.1.86
   5-Methyl-H4MPT [cytosol] + CoM [cytosol] + 2 Na [cytosol] <-> Methyl_CoM [cytosol] + H4MPT [cytosol] + 2 Na [extracellular space]
   Genes: mmp1560 and mmp1561 and mmp1562 and mmp1563 and mmp1564 and mmp1565 and mmp1566 and mmp1567

2. Formylmethanofuran:5,6,7,8-tetrahydromethanopterin, EC 2.3.1.101
   Methanofuran + 5-Formyl-H4MPT <-> H + H4MPT + Formylmethanofuran  (cytosol)
   Genes: mmp1609

3. Formylmethanofuran:(NAD) oxidoreductase, EC 1.2.99.5
   H2O + Oxidizedferredoxin + Formylmethanofuran <-> H + CO2 + Reducedferredoxin + Methanofuran  (cytosol)
   Genes: (mmp1244 and mmp1245 and mmp1246 and mmp1247 and mmp1248 and (mmp1249 or mmp0070)) or (mmp0508 and mmp0509 and mmp0510 and (mmp0511 or mmp0512))

4. HdrABC
   Oxidizedferredoxin + CoM-S-S-CoB + 2 H2 <-> 2 H + Reducedferredoxin + CoM + HTP  (cytosol)
   Genes: ((mmp0825 and mmp0821 and mmp0822 and mmp0823 and mmp0824) or (mmp1697 and mmp1692 and mmp1693 and mmp1694 and mmp1695 and mmp1696)) and ((mmp1053 and mmp1054) or (mmp1155 and mmp1154))

5. Formate-utilizing heterodisulfide reductase
   2 Formate + Oxidizedferredoxin + CoM-S-S-CoB <-> 2 CO2 + Reducedferredoxin + CoM + HTP  (cytosol)
   Genes: ((mmp0825 or mmp1697) and ((mmp1053 and mmp1054) or (mmp1155 and mmp1154))) and ((mmp0138 and mmp0139) or (mmp1297 and mmp1298)) and (mmp1696 or mmp0821)

6. 2-(Methylthio)ethanesulfonate:N-(7-thioheptanoyl)-3-O-, EC 2.8.4.1
   Methyl_CoM + HTP <-> CoM-S-S-CoB + Methane  (cytosol)
   Genes: mmp1555 and mmp1559 and mmp1558

7. Eha/Ehb
   Oxidizedferredoxin [cytosol] + 2 Na [extracellular space] + H2 [cytosol] <-> 2 H [cytosol] + Reducedferredoxin [cytosol] + 2 Na [cytosol]
   Genes: (mmp1448 and mmp1449 and mmp1450 and mmp1451 and mmp1452 and mmp1453 and mmp1454 and mmp1455 and mmp1456 and mmp1457 and mmp1458 and mmp1459 and mmp1460 and mmp1461 and mmp1462 and mmp1463 and mmp1464 and mmp1465 and mmp1466 and mmp1467) or (mmp1621 and mmp1622 and mmp1623 and mmp1624 and mmp1625 and mmp1626 and mmp1627 and mmp1628 and mmp1629 and mmp1073 and mmp1074 and mmp1469 and mmp0400 and mmp1153)

8. ATP synthase:Sodium utilizing, EC 3.6.1.15, 3.6.1.3, 3.6.1.5
   H [cytosol] + Phosphate [cytosol] + ADP [cytosol] + 4 Na [extracellular space] <-> H2O [cytosol] + ATP [cytosol] + 4 Na [cytosol]
   Genes: mmp1038 and mmp1039 and mmp1040 and mmp1041 and mmp1042 and mmp1043 and mmp1044 and mmp1045 and mmp1046

9. Hydrogen:(acceptor) oxidoreductase, EC 1.12.98.1
   H2 + Coenzyme_F420 <-> Reduced_coenzyme_F420  (cytosol)
   Genes: (mmp1382 and mmp1383 and mmp1384 and mmp1385) or (mmp0817 and mmp0818 and mmp0819 and mmp0820)

10. 5,10-Methylenetetrahydromethanopterin:coenzyme-F420 oxidoreductase, EC 1.5.99.11
   Reduced_coenzyme_F420 + 5_10-Methylenetetrahydromethanopterin <-> 5-Methyl-H4MPT + Coenzyme_F420  (cytosol)
   Genes: mmp0058

11. 5,10-Methylenetetrahydromethanopterin:coenzyme-F420 oxidoreductase, EC 1.5.99.9
   H + Coenzyme_F420 + 5_10-Methylenetetrahydromethanopterin <-> Reduced_coenzyme_F420 + 5_10-Methenyltetrahydromethanopterin  (cytosol)
   Genes: mmp0372

12. 5,10-Methenyltetrahydromethanopterin 10-hydrolase (decyclizing), EC 3.5.4.27
   H2O + 5_10-Methenyltetrahydromethanopterin <-> H + 5-Formyl-H4MPT  (cytosol)
   Genes: mmp1191

13. Hydrogen:5,10-methenyltetrahydromethanopterin oxidoreductase, EC 1.12.98.2
   H2 + 5_10-Methenyltetrahydromethanopterin <-> H + 5_10-Methylenetetrahydromethanopterin  (cytosol)
   Genes: mmp0127

14. Formate dehydrogenase
   H + Formate + Coenzyme_F420 <-> CO2 + Reduced_coenzyme_F420  (cytosol)
   Genes: (mmp0138 and mmp0139) or (mmp1297 and mmp1298)

Subsystem: Methanogenesis